Path2Models BMID000000140398: Aflatoxin biosynthesis
Organism: Spirochaeta thermophila (strain ATCC 49972 / DSM 6192 / RI 19.B1)
1 reaction and 4 genes.
The model assigns no subsystems; reactions are grouped by the KEGG pathway of their KEGG reaction, so a group may be only a fragment of its pathway. Arrows are two-way because the pipeline did not curate directions.

reaction | equation | compartment | EC | gene rule | PMID
MNXR358_i: Acetyl-CoA:carbon-dioxide ligase (ADP-forming) | H(+) + malonyl-CoA(5-) + ADP + phosphate <-> acetyl-CoA(4-) + ATP + bicarbonate | intracellular | 6.4.1.2 | STHERM_c08560 or STHERM_c08570 or STHERM_c08580 or STHERM_c08590 | -